pentose phosphate pathway (non-oxidative branch) in Turicimonas muris
Subsystem of YL45 (AGStecher/OMM12-Resource), a genome-scale metabolic model of Turicimonas muris. It holds 14 reactions and 4 genes.

- L-ribulose-5-phosphate <-> L-Xylulose 5-phosphate in the cytosol. Ribulose Phosphate 3 Epimerase (EC 5.1.3.1), encoded by QQQ97582_1.
- ribose-5-phosphate <-> D-Ribulose5-phosphate in the cytosol. D-ribose-5-phosphate aldose-ketose-isomerase (EC 5.3.1.6), encoded by QQQ97097_1.
- D-Ribulose5-phosphate <-> D-Xylulose5-phosphate in the cytosol. D-Ribulose-5-phosphate 3-epimerase (EC 5.1.3.1), encoded by QQQ97582_1.
- D-fructose-6-phosphate + Glyceraldehyde3-phosphate <-> D-Xylulose5-phosphate + D-Erythrose4-phosphate in the cytosol. D-Fructose 6-phosphate:D-glyceraldehyde-3-phosphate glycolaldehyde transferase (EC 2.2.1.1), encoded by QQQ97978_1.
- Glyceraldehyde3-phosphate + Sedoheptulose7-phosphate <-> ribose-5-phosphate + D-Xylulose5-phosphate in the cytosol. Sedoheptulose-7-phosphate:D-glyceraldehyde-3-phosphate glycolaldehyde transferase (EC 2.2.1.1), encoded by QQQ97978_1.
- ribose-5-phosphate + Aminofructose 6-phosphate <-> Sedoheptulose7-phosphate + Iminoerythrose 4-phosphate in the cytosol. sedoheptulose-7-phosphate:D-glyceraldehyde-3-phosphate glycolaldehydetransferase (EC 2.2.1.1), encoded by QQQ97978_1.
- Glyceraldehyde3-phosphate + Sedoheptulose7-phosphate <-> D-fructose-6-phosphate + D-Erythrose4-phosphate in the cytosol. sedoheptulose-7-phosphate:D-glyceraldehyde-3-phosphate glyceronetransferase (EC 2.2.1.2), encoded by QQQ97330_1.
- Glyceraldehyde3-phosphate + 6-O-phosphonato-beta-D-fructofuranose <-> D-Xylulose5-phosphate + D-Erythrose4-phosphate in the cytosol. beta-D-Fructose 6-phosphate:D-glyceraldehyde-3-phosphate glycolaldehyde transferase (EC 2.2.1.1), encoded by QQQ97978_1.
- TPP + D-Xylulose5-phosphate <-> Glyceraldehyde3-phosphate + 2-(1,2-Dihydroxyethyl)-TPP in the cytosol. D-xylulose-5-phosphate:thiamin diphosphate glycolaldehydetransferase (EC 2.2.1.1), encoded by QQQ97978_1.
- Glyceraldehyde3-phosphate + Sedoheptulose7-phosphate <-> D-Xylulose5-phosphate + alpha-D-Ribose 5-phosphate in the cytosol. Sedoheptulose-7-phosphate:D-glyceraldehyde-3-phosphate glycolaldehyde transferase (EC 2.2.1.1), encoded by QQQ97978_1.
- alpha-D-Ribose 5-phosphate <-> D-Ribulose5-phosphate in the cytosol. D-ribose-5-phosphate aldose-ketose-isomerase (EC 5.3.1.6), encoded by QQQ97097_1.
- Aminofructose 6-phosphate + alpha-D-Ribose 5-phosphate <-> Sedoheptulose7-phosphate + Iminoerythrose 4-phosphate in the cytosol. sedoheptulose-7-phosphate:D-glyceraldehyde-3-phosphate glycolaldehydetransferase (EC 2.2.1.1), encoded by QQQ97978_1.
- TPP + Sedoheptulose7-phosphate <-> ribose-5-phosphate + 2-(1,2-Dihydroxyethyl)-TPP in the cytosol. D-Sedoheptulose-7-phosphate:thiamin diphosphate glycolaldehydetransferase (EC 2.2.1.1), encoded by QQQ97978_1.
- TPP + Sedoheptulose7-phosphate <-> 2-(1,2-Dihydroxyethyl)-TPP + alpha-D-Ribose 5-phosphate in the cytosol. D-Sedoheptulose-7-phosphate:thiamin diphosphate glycolaldehydetransferase (EC 2.2.1.1), encoded by QQQ97978_1.

Genes: QQQ97097_1, QQQ97978_1, QQQ97582_1, QQQ97330_1